AGORA2 Streptococcus mutans TCI 256: Unassigned
Organism: Streptococcus mutans TCI 256
4 reactions and 9 genes.

1. Oxaloacetate Decarboxylase, EC 1.1.1.38, 1.1.1.40, 4.1.1.-, 4.1.1.3
   H+ + Oxaloacetate => CO2 + Pyruvate  (cytosol)
   Genes: KAU_RS0104630 or KAU_RS0104595 or KAU_RS0104600 or (KAU_RS0104205 or WP_050542353.1)
   KEGG R00219; MetaNetX MNXR102097

2. ATP:(R)-Glycerate 3-Phosphotransferase Ec:2.7.1.31
   ATP + D-glycerate => 3-Phospho-D-glycerate + ADP + H+  (cytosol)
   Genes: (WP_019320049.1 or KAU_RS0105670) or KAU_RS0104285
   MetaNetX MNXR2756

3. Isocitrate:NADP+ Oxidoreductase (Decarboxylating) Ec:1.1.1.42
   Isocitrate + NADP+ <=> oxalatosuccinate(3-) + H+ + NADPH  (cytosol)
   Genes: KAU_RS0103045
   KEGG R01899; MetaNetX MNXR105340

4. Oxalosuccinate:NADP+ Oxidoreductase (Decarboxylating) Ec:1.1.1.42
   oxalatosuccinate(3-) + H+ => 2-Oxoglutarate + CO2  (cytosol)
   Genes: KAU_RS0103045
   KEGG R00268; MetaNetX MNXR105305

Genes: KAU_RS0104630, KAU_RS0104595, KAU_RS0104600, KAU_RS0104205, WP_050542353.1, KAU_RS0103045, WP_019320049.1, KAU_RS0105670, KAU_RS0104285